A KEGG organism pathway
Organism: Herpetosiphon aurantiacus (Prokaryotes > Bacteria > Chloroflexota > Herpetosiphon)
Projected from a reference pathway through KEGG orthologs, so not all of it need apply to this organism.

## Reaction sequence 1
1) L-Glutamate => L-Glutamyl-tRNA(Glu). tRNA(Glu) + L-Glutamate + ATP <=> L-Glutamyl-tRNA(Glu) + Diphosphate + AMP (R05578, EC 6.1.1.17). Catalysed by glutamyl-tRNA synthetase: Haur_0757.
2) L-Glutamyl-tRNA(Glu) => (S)-4-Amino-5-oxopentanoate. L-Glutamyl-tRNA(Glu) + NADPH + H+ <=> (S)-4-Amino-5-oxopentanoate + tRNA(Glu) + NADP+ (R04109, EC 1.2.1.70). Catalysed by glutamyl-tRNA reductase: Haur_3544.
3) (S)-4-Amino-5-oxopentanoate => 5-Aminolevulinate. 5-Aminolevulinate <=> (S)-4-Amino-5-oxopentanoate (R02272, EC 5.4.3.8). Catalysed by glutamate-1-semialdehyde 2,1-aminomutase: Haur_3551.
4) 5-Aminolevulinate => Porphobilinogen. 2 5-Aminolevulinate <=> Porphobilinogen + 2 H2O (R00036, EC 4.2.1.24). Catalysed by porphobilinogen synthase: Haur_3550.
5) Porphobilinogen => Hydroxymethylbilane. 4 Porphobilinogen + H2O <=> Hydroxymethylbilane + 4 Ammonia (R00084, EC 2.5.1.61). Catalysed by hydroxymethylbilane synthase: Haur_3548.
6) Hydroxymethylbilane => Uroporphyrinogen III. Hydroxymethylbilane <=> Uroporphyrinogen III + H2O (R03165, EC 4.2.1.75). Catalysed by uroporphyrinogen-III synthase: Haur_2335, Haur_3549.
7) Uroporphyrinogen III => Coproporphyrinogen III. Uroporphyrinogen III <=> Coproporphyrinogen III + 4 CO2 (R03197, EC 4.1.1.37). Catalysed by uroporphyrinogen decarboxylase: Haur_3546.
8) Coproporphyrinogen III => Protoporphyrinogen IX. Coproporphyrinogen III + 2 S-Adenosyl-L-methionine <=> Protoporphyrinogen IX + 2 CO2 + 2 L-Methionine + 2 5'-Deoxyadenosine (R06895, EC 1.3.98.3). Catalysed by oxygen-independent coproporphyrinogen III oxidase: Haur_1841.
9) Protoporphyrinogen IX => Protoporphyrin. Protoporphyrinogen IX + 3 Oxygen <=> Protoporphyrin + 3 Hydrogen peroxide (R03222, EC 1.3.3.4). Catalysed by protoporphyrinogen/coproporphyrinogen III oxidase: Haur_4659. Alternatively: Protoporphyrinogen IX + 3 Quinone <=> Protoporphyrin + 3 Hydroquinone (R09489, EC 1.3.5.3). Catalysed by menaquinone-dependent protoporphyrinogen oxidase: Haur_1699.
10) Protoporphyrin => Heme. Protoporphyrin + Fe2+ <=> Heme + 2 H+ (R00310, EC 4.98.1.1). Catalysed by protoporphyrin/coproporphyrin ferrochelatase: Haur_3547.

## Reaction sequence 2
1) UMP <=> UDP. ATP + UMP <=> ADP + UDP (R00158, EC 2.7.4.22). Catalysed by uridylate kinase: Haur_4959.
2) UDP <=> UTP. ATP + UDP <=> ADP + UTP (R00156, EC 2.7.4.6). Catalysed by nucleoside-diphosphate kinase: Haur_4224.
3) UTP => CTP. ATP + UTP + Ammonia <=> ADP + Orthophosphate + CTP (R00571, EC 6.3.4.2). Catalysed by CTP synthase: Haur_1743. Alternatively: ATP + UTP + L-Glutamine + H2O <=> ADP + Orthophosphate + CTP + L-Glutamate (R00573, EC 6.3.4.2). Catalysed by CTP synthase: Haur_1743.
4) CTP <=> CDP. ATP + CDP <=> ADP + CTP (R00570, EC 2.7.4.6). Catalysed by nucleoside-diphosphate kinase: Haur_4224.

## Reaction sequence 3
1) L-Aspartate => Iminoaspartate. L-Aspartate + Oxygen <=> Iminoaspartate + Hydrogen peroxide (R00481, EC 1.4.3.16). Catalysed by L-aspartate oxidase: Haur_2309.
2) Iminoaspartate => Quinolinate. Quinolinate + 2 H2O + Orthophosphate <=> Iminoaspartate + Glycerone phosphate (R04292, EC 2.5.1.72). Catalysed by quinolinate synthase: Haur_1289.
3) Quinolinate => Nicotinate D-ribonucleotide. Nicotinate D-ribonucleotide + Diphosphate + CO2 <=> Quinolinate + 5-Phospho-alpha-D-ribose 1-diphosphate (R03348, EC 2.4.2.19). Catalysed by nicotinate-nucleotide pyrophosphorylase (carboxylating): Haur_3382.
4) Nicotinate D-ribonucleotide => Deamino-NAD+. ATP + Nicotinate D-ribonucleotide <=> Diphosphate + Deamino-NAD+ (R03005, EC 2.7.7.18). Catalysed by nicotinate-nucleotide adenylyltransferase: Haur_2310.
5) Deamino-NAD+ => NAD+. ATP + Deamino-NAD+ + L-Glutamine + H2O <=> AMP + Diphosphate + NAD+ + L-Glutamate (R00257, EC 6.3.5.1). Catalysed by NAD+ synthase (glutamine-hydrolysing): Haur_4289.

## Reaction sequence 4
1) Pantothenate => D-4'-Phosphopantothenate. ATP + Pantothenate <=> ADP + D-4'-Phosphopantothenate (R03018, EC 2.7.1.33). Catalysed by type III pantothenate kinase: Haur_3611.
2) D-4'-Phosphopantothenate => (R)-4'-Phosphopantothenoyl-L-cysteine. CTP + D-4'-Phosphopantothenate + L-Cysteine <=> CMP + Diphosphate + (R)-4'-Phosphopantothenoyl-L-cysteine (R04231, EC 6.3.2.5). Catalysed by phosphopantothenoylcysteine decarboxylase / phosphopantothenate---cysteine ligase: Haur_4826.
3) (R)-4'-Phosphopantothenoyl-L-cysteine => Pantetheine 4'-phosphate. (R)-4'-Phosphopantothenoyl-L-cysteine <=> Pantetheine 4'-phosphate + CO2 (R03269, EC 4.1.1.36). Catalysed by phosphopantothenoylcysteine decarboxylase / phosphopantothenate---cysteine ligase: Haur_4826.
4) Pantetheine 4'-phosphate => Dephospho-CoA. ATP + Pantetheine 4'-phosphate <=> Diphosphate + Dephospho-CoA (R03035, EC 2.7.7.3). Catalysed by pantetheine-phosphate adenylyltransferase: Haur_0740.
5) Dephospho-CoA => CoA. ATP + Dephospho-CoA <=> ADP + CoA (R00130, EC 2.7.1.24). Catalysed by dephospho-CoA kinase: Haur_2728.

## Reaction sequence 5
1) GTP => (8S)-3',8-Cyclo-7,8-dihydroguanosine 5'-triphosphate. GTP + S-Adenosyl-L-methionine + Reduced acceptor <=> (8S)-3',8-Cyclo-7,8-dihydroguanosine 5'-triphosphate + 5'-Deoxyadenosine + L-Methionine + Acceptor (R09394, EC 4.1.99.22). Catalysed by GTP 3',8-cyclase: Haur_0327.
2) (8S)-3',8-Cyclo-7,8-dihydroguanosine 5'-triphosphate => Precursor Z. (8S)-3',8-Cyclo-7,8-dihydroguanosine 5'-triphosphate + H2O <=> Precursor Z + Diphosphate (R11372, EC 4.6.1.17). Catalysed by cyclic pyranopterin monophosphate synthase: Haur_4860.
3) Precursor Z => Molybdopterin. Precursor Z + 2 Thiocarboxy-[sulfur-carrier protein] <=> Molybdopterin + 2 Sulfur-carrier protein (R09395, EC 2.8.1.12). Catalysed by molybdopterin synthase catalytic subunit: Haur_0160.
4) Molybdopterin => Adenylated molybdopterin. ATP + Molybdopterin <=> Diphosphate + Adenylated molybdopterin (R09726, EC 2.7.7.75). Catalysed by molybdopterin adenylyltransferase: Haur_4811.
5) Adenylated molybdopterin => Molybdoenzyme molybdenum cofactor. Adenylated molybdopterin + Molybdate <=> Molybdoenzyme molybdenum cofactor + AMP + H2O (R09735, EC 2.10.1.1). Catalysed by molybdopterin molybdotransferase: Haur_0387.

## Reaction sequence 6
1) IMP => N6-(1,2-Dicarboxyethyl)-AMP. GTP + IMP + L-Aspartate <=> GDP + Orthophosphate + N6-(1,2-Dicarboxyethyl)-AMP (R01135, EC 6.3.4.4). Catalysed by adenylosuccinate synthase: Haur_4594.
2) N6-(1,2-Dicarboxyethyl)-AMP => AMP. N6-(1,2-Dicarboxyethyl)-AMP <=> Fumarate + AMP (R01083, EC 4.3.2.2). Catalysed by adenylosuccinate lyase: Haur_3246.
3) AMP => ADP. ATP + AMP <=> 2 ADP (R00127, EC 2.7.4.3). Catalysed by adenylate kinase: Haur_4408, Haur_4935.
4) ADP => ATP. ATP + NDP <=> ADP + Nucleoside triphosphate (R00331, EC 2.7.4.6). Catalysed by nucleoside-diphosphate kinase: Haur_4224.

## Reaction sequence 7
1) Tetrahydrofolate => 5,10-Methylenetetrahydrofolate. 5,10-Methylenetetrahydrofolate + Glycine + H2O <=> Tetrahydrofolate + L-Serine (R00945, EC 2.1.2.1). Catalysed by glycine hydroxymethyltransferase: Haur_0851.
2) 5,10-Methylenetetrahydrofolate <=> 5,10-Methenyltetrahydrofolate. 5,10-Methylenetetrahydrofolate + NADP+ <=> 5,10-Methenyltetrahydrofolate + NADPH (R01220, EC 1.5.1.5). Catalysed by methylenetetrahydrofolate dehydrogenase (NADP+) / methenyltetrahydrofolate cyclohydrolase: Haur_4471.
3) 5,10-Methenyltetrahydrofolate <=> 10-Formyltetrahydrofolate. 5,10-Methenyltetrahydrofolate + H2O <=> 10-Formyltetrahydrofolate + H+ (R01655, EC 3.5.4.9). Catalysed by methylenetetrahydrofolate dehydrogenase (NADP+) / methenyltetrahydrofolate cyclohydrolase: Haur_4471; methenyltetrahydrofolate cyclohydrolase: Haur_4470.
4) 10-Formyltetrahydrofolate => Tetrahydrofolate. Tetrahydrofolate + Formate + ATP <=> ADP + Orthophosphate + 10-Formyltetrahydrofolate (R00943, EC 6.3.4.3). Catalysed by formate--tetrahydrofolate ligase: Haur_1499.

## Reaction sequence 8
1) Octanoyl-[acp] => [Lipoyl-carrier protein E2]-N6-octanoyl-L-lysine. Octanoyl-[acp] + Lipoyl-carrier protein E2 <=> [Lipoyl-carrier protein E2]-N6-octanoyl-L-lysine + Acyl-carrier protein (R12427, EC 2.3.1.181). Catalysed by lipoyl(octanoyl) transferase: Haur_0454.
2) [Lipoyl-carrier protein E2]-N6-octanoyl-L-lysine => Enzyme N6-(dihydrolipoyl)lysine. [Lipoyl-carrier protein E2]-N6-octanoyl-L-lysine + [Fe-S] cluster scaffold protein carrying a [4Fe-4S]2+ cluster + 2 S-Adenosyl-L-methionine + 2 Reduced [2Fe-2S] ferredoxin + 8 H+ <=> Enzyme N6-(dihydrolipoyl)lysine + [Fe-S] cluster scaffold protein + 2 Hydrogen sulfide + 4 Fe2+ + 2 L-Methionine + 2 5'-Deoxyadenosine + 2 Oxidized [2Fe-2S] ferredoxin (R12423, EC 2.8.1.8). Catalysed by lipoyl synthase: Haur_0183, Haur_0893.
3) From the substrate of step 1: Octanoyl-[acp] => [Glycine cleavage system H]-N6-octanoyl-L-lysine. Octanoyl-[acp] + Glycine cleavage system H <=> [Glycine cleavage system H]-N6-octanoyl-L-lysine + Acyl-carrier protein (R12428, EC 2.3.1.181). Catalysed by lipoyl(octanoyl) transferase: Haur_0454; lipoyl(octanoyl) transferase: Haur_2867.
4) [Glycine cleavage system H]-N6-octanoyl-L-lysine => Dihydrolipoylprotein. [Glycine cleavage system H]-N6-octanoyl-L-lysine + [Fe-S] cluster scaffold protein carrying a [4Fe-4S]2+ cluster + 2 S-Adenosyl-L-methionine + 2 Reduced [2Fe-2S] ferredoxin + 8 H+ <=> Dihydrolipoylprotein + [Fe-S] cluster scaffold protein + 2 Hydrogen sulfide + 4 Fe2+ + 2 L-Methionine + 2 5'-Deoxyadenosine + 2 Oxidized [2Fe-2S] ferredoxin (R12424, EC 2.8.1.8). Catalysed by lipoyl synthase: Haur_0183, Haur_0893.

## Reaction sequence 9 (genes listed for only part of it)
1) Cob(II)yrinate a,c diamide => Adenosyl cobyrinate a,c diamide. 2 ATP + 2 Cob(II)yrinate a,c diamide + [Reduced NADPH---hemoprotein reductase] <=> 2 Triphosphate + 2 Adenosyl cobyrinate a,c diamide + [Oxidized NADPH---hemoprotein reductase] (R12184, EC 2.5.1.17). Catalysed by cob(I)alamin adenosyltransferase: Haur_3694; cob(I)alamin adenosyltransferase: Haur_1060.
2) Adenosyl cobyrinate a,c diamide => Adenosyl cobyrinate hexaamide. Adenosyl cobyrinate a,c diamide + 4 L-Glutamine + 4 ATP + 4 H2O <=> Adenosyl cobyrinate hexaamide + 4 L-Glutamate + 4 Orthophosphate + 4 ADP (R05225, EC 6.3.5.10). Catalysed by adenosylcobyric acid synthase: Haur_1051.
3) Adenosyl cobyrinate hexaamide => Adenosyl cobinamide. ATP + Adenosyl cobyrinate hexaamide + (R)-1-Aminopropan-2-ol <=> ADP + Orthophosphate + Adenosyl cobinamide (R07302, EC 6.3.1.10). Catalysed by adenosylcobinamide-phosphate synthase: Haur_1057.
4) Adenosyl cobinamide => Adenosyl cobinamide phosphate. Adenosyl cobinamide + ATP <=> Adenosyl cobinamide phosphate + ADP (R05221, EC 2.7.1.156). Catalysed by adenosylcobinamide kinase / adenosylcobinamide-phosphate guanylyltransferase: Haur_1053. Alternatively: Adenosyl cobinamide + GTP <=> Adenosyl cobinamide phosphate + GDP (R06558, EC 2.7.1.156). Catalysed by adenosylcobinamide kinase / adenosylcobinamide-phosphate guanylyltransferase: Haur_1053.
- Alternative to steps 3-4: Adenosyl cobyrinate hexaamide => Adenosyl cobinamide phosphate. Adenosyl cobyrinate hexaamide + D-1-Aminopropan-2-ol O-phosphate + ATP <=> Adenosyl cobinamide phosphate + ADP + Orthophosphate (R06529, EC 6.3.1.10). Catalysed by adenosylcobinamide-phosphate synthase: Haur_1057.
5) Adenosyl cobinamide phosphate => Adenosine-GDP-cobinamide. Adenosyl cobinamide phosphate + GTP <=> Adenosine-GDP-cobinamide + Diphosphate (R05222, EC 2.7.7.62). Catalysed by adenosylcobinamide kinase / adenosylcobinamide-phosphate guanylyltransferase: Haur_1053.
6) New starting compound: Dimethylbenzimidazole => N1-(5-Phospho-alpha-D-ribosyl)-5,6-dimethylbenzimidazole. Nicotinate D-ribonucleotide + Dimethylbenzimidazole <=> Nicotinate + N1-(5-Phospho-alpha-D-ribosyl)-5,6-dimethylbenzimidazole + H+ (R04148, EC 2.4.2.21). Catalysed by nicotinate-nucleotide--dimethylbenzimidazole phosphoribosyltransferase: Haur_3263.
7) N1-(5-Phospho-alpha-D-ribosyl)-5,6-dimethylbenzimidazole => alpha-Ribazole. Reaction R04594. No gene is listed for this step.
8) Adenosine-GDP-cobinamide + alpha-Ribazole => Cobamide coenzyme. Cobamide coenzyme + GMP <=> Adenosine-GDP-cobinamide + alpha-Ribazole (R05223, EC 2.7.8.26). Catalysed by adenosylcobinamide-GDP ribazoletransferase: Haur_4390.

## Reaction sequence 10 (genes listed for only part of it)
1) GTP => 2,5-Diamino-6-(5-phospho-D-ribosylamino)pyrimidin-4(3H)-one. GTP + 4 H2O <=> Formate + 2,5-Diamino-6-(5-phospho-D-ribosylamino)pyrimidin-4(3H)-one + 2 Orthophosphate (R00425, EC 3.5.4.25). Catalysed by 3,4-dihydroxy 2-butanone 4-phosphate synthase / GTP cyclohydrolase II: Haur_1306.
2) 2,5-Diamino-6-(5-phospho-D-ribosylamino)pyrimidin-4(3H)-one => 5-Amino-6-(5'-phosphoribosylamino)uracil. 2,5-Diamino-6-(5-phospho-D-ribosylamino)pyrimidin-4(3H)-one + H2O <=> 5-Amino-6-(5'-phosphoribosylamino)uracil + Ammonia (R03459, EC 3.5.4.26). Catalysed by diaminohydroxyphosphoribosylaminopyrimidine deaminase / 5-amino-6-(5-phosphoribosylamino)uracil reductase: Haur_2423.
3) 5-Amino-6-(5'-phosphoribosylamino)uracil => 5-Amino-6-(5'-phospho-D-ribitylamino)uracil. 5-Amino-6-(5'-phospho-D-ribitylamino)uracil + NADP+ <=> 5-Amino-6-(5'-phosphoribosylamino)uracil + NADPH + H+ (R03458, EC 1.1.1.193). Catalysed by diaminohydroxyphosphoribosylaminopyrimidine deaminase / 5-amino-6-(5-phosphoribosylamino)uracil reductase: Haur_2423.
4) 5-Amino-6-(5'-phospho-D-ribitylamino)uracil => 5-Amino-6-(1-D-ribitylamino)uracil. Reaction R07280. No gene is listed for this step.
5) New starting compound: D-Ribulose 5-phosphate => L-3,4-Dihydroxybutan-2-one 4-phosphate. D-Ribulose 5-phosphate <=> L-3,4-Dihydroxybutan-2-one 4-phosphate + Formate (R07281, EC 4.1.99.12). Catalysed by 3,4-dihydroxy 2-butanone 4-phosphate synthase / GTP cyclohydrolase II: Haur_1306.
6) 5-Amino-6-(1-D-ribitylamino)uracil + L-3,4-Dihydroxybutan-2-one 4-phosphate => 6,7-Dimethyl-8-(D-ribityl)lumazine. 5-Amino-6-(1-D-ribitylamino)uracil + L-3,4-Dihydroxybutan-2-one 4-phosphate <=> 6,7-Dimethyl-8-(D-ribityl)lumazine + 2 H2O + Orthophosphate (R04457, EC 2.5.1.78). Catalysed by 6,7-dimethyl-8-ribityllumazine synthase: Haur_1586.
7) 6,7-Dimethyl-8-(D-ribityl)lumazine => Riboflavin. 2 6,7-Dimethyl-8-(D-ribityl)lumazine <=> Riboflavin + 5-Amino-6-(1-D-ribitylamino)uracil (R00066, EC 2.5.1.9). Catalysed by riboflavin synthase: Haur_1304.
8) Riboflavin => FMN. ATP + Riboflavin <=> ADP + FMN (R00549, EC 2.7.1.26). Catalysed by riboflavin kinase / FMN adenylyltransferase: Haur_0245.
9) FMN => FAD. ATP + FMN <=> Diphosphate + FAD (R00161, EC 2.7.7.2). Catalysed by riboflavin kinase / FMN adenylyltransferase: Haur_0245.

## Reaction sequence 11 (genes listed for only part of it)
1) Malonyl-[acyl-carrier protein] => Malonyl-[acp] methyl ester. Reaction R09543. No gene is listed for this step.
2) Malonyl-[acp] methyl ester => 3-Ketoglutaryl-[acp] methyl ester. Malonyl-[acp] methyl ester + Malonyl-[acyl-carrier protein] <=> 3-Ketoglutaryl-[acp] methyl ester + CO2 + Acyl-carrier protein (R10115, EC 2.3.1.179). Catalysed by 3-oxoacyl-[acyl-carrier-protein] synthase II: Haur_1587, Haur_2370, Haur_4911.
3) 3-Ketoglutaryl-[acp] methyl ester => 3-Hydroxyglutaryl-[acp] methyl ester. 3-Ketoglutaryl-[acp] methyl ester + NADPH + H+ <=> 3-Hydroxyglutaryl-[acp] methyl ester + NADP+ (R10116, EC 1.1.1.100). Catalysed by 3-oxoacyl-[acyl-carrier protein] reductase: Haur_0746, Haur_0747, Haur_0748, Haur_1493, Haur_3157.
4) 3-Hydroxyglutaryl-[acp] methyl ester => Enoylglutaryl-[acp] methyl ester. 3-Hydroxyglutaryl-[acp] methyl ester <=> Enoylglutaryl-[acp] methyl ester + H2O (R10117, EC 4.2.1.59). Catalysed by 3-hydroxyacyl-[acyl-carrier-protein] dehydratase: Haur_2344.
5) Enoylglutaryl-[acp] methyl ester => Glutaryl-[acp] methyl ester. Enoylglutaryl-[acp] methyl ester + NADPH + H+ <=> Glutaryl-[acp] methyl ester + NADP+ (R10118, EC 1.3.1.10). Catalysed by enoyl-[acyl-carrier protein] reductase I: Haur_3260.
6) Glutaryl-[acp] methyl ester => 3-Ketopimeloyl-[acp] methyl ester. Glutaryl-[acp] methyl ester + Malonyl-[acyl-carrier protein] <=> 3-Ketopimeloyl-[acp] methyl ester + CO2 + Acyl-carrier protein (R10119, EC 2.3.1.179). Catalysed by 3-oxoacyl-[acyl-carrier-protein] synthase II: Haur_1587, Haur_2370, Haur_4911.
7) 3-Ketopimeloyl-[acp] methyl ester => 3-Hydroxypimeloyl-[acp] methyl ester. 3-Ketopimeloyl-[acp] methyl ester + NADPH + H+ <=> 3-Hydroxypimeloyl-[acp] methyl ester + NADP+ (R10120, EC 1.1.1.100). Catalysed by 3-oxoacyl-[acyl-carrier protein] reductase: Haur_0746, Haur_0747, Haur_0748, Haur_1493, Haur_3157.
8) 3-Hydroxypimeloyl-[acp] methyl ester => Enoylpimeloyl-[acp] methyl ester. 3-Hydroxypimeloyl-[acp] methyl ester <=> Enoylpimeloyl-[acp] methyl ester + H2O (R10121, EC 4.2.1.59). Catalysed by 3-hydroxyacyl-[acyl-carrier-protein] dehydratase: Haur_2344.
9) Enoylpimeloyl-[acp] methyl ester => Pimeloyl-[acyl-carrier protein] methyl ester. Enoylpimeloyl-[acp] methyl ester + NADPH + H+ <=> Pimeloyl-[acyl-carrier protein] methyl ester + NADP+ (R10122, EC 1.3.1.10). Catalysed by enoyl-[acyl-carrier protein] reductase I: Haur_3260.
10) Pimeloyl-[acyl-carrier protein] methyl ester => Pimeloyl-[acyl-carrier protein]. Reaction R09725. No gene is listed for this step.

## Reaction sequence 12 (genes listed for only part of it)
1) L-Glutamyl-tRNA(Glu) => (S)-4-Amino-5-oxopentanoate. Reaction R04109 (Haur_3544), as in step 2 of reaction sequence 1.
2) (S)-4-Amino-5-oxopentanoate => 5-Aminolevulinate. Reaction R02272 (Haur_3551), as in step 3 of reaction sequence 1.
3) 5-Aminolevulinate => Porphobilinogen. Reaction R00036 (Haur_3550), as in step 4 of reaction sequence 1.
4) Porphobilinogen => Hydroxymethylbilane. Reaction R00084 (Haur_3548), as in step 5 of reaction sequence 1.
5) Hydroxymethylbilane => Uroporphyrinogen III. Reaction R03165 (Haur_2335, Haur_3549), as in step 6 of reaction sequence 1.
6) Uroporphyrinogen III => Coproporphyrinogen III. Reaction R03197 (Haur_3546), as in step 7 of reaction sequence 1.
7) Coproporphyrinogen III => Coproporphyrin III. Coproporphyrinogen III + 3 Oxygen <=> Coproporphyrin III + 3 Hydrogen peroxide (R04178, EC 1.3.3.15). Catalysed by protoporphyrinogen/coproporphyrinogen III oxidase: Haur_4659.
8) Coproporphyrin III => Fe-coproporphyrin III. Fe-coproporphyrin III + 2 H+ <=> Coproporphyrin III + Fe2+ (R11329, EC 4.99.1.9). Catalysed by protoporphyrin/coproporphyrin ferrochelatase: Haur_3547.
9) Fe-coproporphyrin III => Heme. Reaction R11522. No gene is listed for this step.

## Reaction sequence 13
1) L-Glutamine => Carbamoyl phosphate. 2 ATP + L-Glutamine + HCO3- + H2O <=> 2 ADP + Orthophosphate + L-Glutamate + Carbamoyl phosphate (R00575, EC 6.3.5.5). Catalysed by carbamoyl-phosphate synthase large subunit: Haur_0060; carbamoyl-phosphate synthase small subunit: Haur_4242.
2) Carbamoyl phosphate => N-Carbamoyl-L-aspartate. Carbamoyl phosphate + L-Aspartate <=> Orthophosphate + N-Carbamoyl-L-aspartate (R01397, EC 2.1.3.2). Catalysed by aspartate carbamoyltransferase catalytic subunit: Haur_3992.
3) N-Carbamoyl-L-aspartate => (S)-Dihydroorotate. (S)-Dihydroorotate + H2O <=> N-Carbamoyl-L-aspartate (R01993, EC 3.5.2.3). Catalysed by dihydroorotase: Haur_4100.
4) (S)-Dihydroorotate => Orotate. (S)-Dihydroorotate + Quinone <=> Orotate + Hydroquinone (R01868, EC 1.3.5.2). Catalysed by dihydroorotate dehydrogenase: Haur_4359. Alternatively: (S)-Dihydroorotate + NAD+ <=> Orotate + H+ + NADH (R01869, EC 1.3.1.14). Catalysed by dihydroorotate dehydrogenase electron transfer subunit: Haur_4730; dihydroorotate dehydrogenase (NAD+) catalytic subunit: Haur_2842.
5) Orotate + 5-Phospho-alpha-D-ribose 1-diphosphate => Orotidine 5'-phosphate. Orotidine 5'-phosphate + Diphosphate <=> Orotate + 5-Phospho-alpha-D-ribose 1-diphosphate (R01870, EC 2.4.2.10). Catalysed by orotate phosphoribosyltransferase: Haur_2888.
6) Orotidine 5'-phosphate => UMP. Orotidine 5'-phosphate <=> UMP + CO2 (R00965, EC 4.1.1.23). Catalysed by orotidine-5'-phosphate decarboxylase: Haur_1444.

## Reaction sequence 14 (genes listed for only part of it)
1) L-Glutamyl-tRNA(Glu) => (S)-4-Amino-5-oxopentanoate. Reaction R04109 (Haur_3544), as in step 2 of reaction sequence 1.
2) (S)-4-Amino-5-oxopentanoate => 5-Aminolevulinate. Reaction R02272 (Haur_3551), as in step 3 of reaction sequence 1.
3) 5-Aminolevulinate => Porphobilinogen. Reaction R00036 (Haur_3550), as in step 4 of reaction sequence 1.
4) Porphobilinogen => Hydroxymethylbilane. Reaction R00084 (Haur_3548), as in step 5 of reaction sequence 1.
5) Hydroxymethylbilane => Uroporphyrinogen III. Reaction R03165 (Haur_2335, Haur_3549), as in step 6 of reaction sequence 1.
6) Uroporphyrinogen III => Precorrin 2. 2 S-Adenosyl-L-methionine + Uroporphyrinogen III <=> 2 S-Adenosyl-L-homocysteine + Precorrin 2 (R03194, EC 2.1.1.107). Catalysed by uroporphyrin-III C-methyltransferase: Haur_1744.
7) Precorrin 2 => Sirohydrochlorin. Precorrin 2 + NAD+ <=> Sirohydrochlorin + NADH + H+ (R03947, EC 1.3.1.76). Catalysed by precorrin-2 dehydrogenase: Haur_1745.
8) Sirohydrochlorin => Siroheme. Reaction R02864. No gene is listed for this step.

## Reaction sequence 15 (genes listed for only part of it)
1) L-Tryptophan => L-Formylkynurenine. L-Tryptophan + Oxygen <=> L-Formylkynurenine (R00678, EC 1.13.11.11). Catalysed by tryptophan 2,3-dioxygenase: Haur_1517.
2) L-Formylkynurenine => L-Kynurenine. L-Formylkynurenine + H2O <=> Formate + L-Kynurenine (R01959, EC 3.5.1.9). Catalysed by arylformamidase: Haur_0059.
3) L-Kynurenine => 3-Hydroxy-L-kynurenine. Reaction R01960. No gene is listed for this step.
4) 3-Hydroxy-L-kynurenine => 3-Hydroxyanthranilate. Reaction R02668. No gene is listed for this step.
5) 3-Hydroxyanthranilate => 2-Amino-3-carboxymuconate semialdehyde. Reaction R02665. No gene is listed for this step.
6) 2-Amino-3-carboxymuconate semialdehyde => Quinolinate. Quinolinate + H2O <=> 2-Amino-3-carboxymuconate semialdehyde (R04293). Non-enzymatic.
7) Quinolinate => Nicotinate D-ribonucleotide. Reaction R03348 (Haur_3382), as in step 3 of reaction sequence 3.
8) Nicotinate D-ribonucleotide => Deamino-NAD+. Reaction R03005 (Haur_2310), as in step 4 of reaction sequence 3.
9) Deamino-NAD+ => NAD+. Reaction R00257 (Haur_4289), as in step 5 of reaction sequence 3.

## Reaction sequence 16 (genes listed for only part of it)
1) L-Valine <=> 3-Methyl-2-oxobutanoic acid. L-Valine + 2-Oxoglutarate <=> 3-Methyl-2-oxobutanoic acid + L-Glutamate (R01214, EC 2.6.1.42). Catalysed by branched-chain amino acid aminotransferase: Haur_3362, Haur_4443.
2) 3-Methyl-2-oxobutanoic acid => 2-Dehydropantoate. 5,10-Methylenetetrahydrofolate + 3-Methyl-2-oxobutanoic acid + H2O <=> Tetrahydrofolate + 2-Dehydropantoate (R01226, EC 2.1.2.11). Catalysed by 3-methyl-2-oxobutanoate hydroxymethyltransferase: Haur_3371.
3) 2-Dehydropantoate => (R)-Pantoate. Reaction R02472. No gene is listed for this step.
4) New starting compound: L-Aspartate => beta-Alanine. L-Aspartate <=> beta-Alanine + CO2 (R00489, EC 4.1.1.11). Catalysed by aspartate 1-decarboxylase: Haur_0386.
5) (R)-Pantoate + beta-Alanine => Pantothenate. ATP + (R)-Pantoate + beta-Alanine <=> AMP + Diphosphate + Pantothenate (R02473, EC 6.3.2.1). Catalysed by pantoate--beta-alanine ligase: Haur_3460.

## Reaction sequence 17 (genes listed for only part of it)
1) Chorismate => 3-[(1-Carboxyvinyl)oxy]benzoate. Chorismate <=> 3-[(1-Carboxyvinyl)oxy]benzoate + H2O (R10666, EC 4.2.1.151). Catalysed by chorismate dehydratase: Haur_2162.
2) 3-[(1-Carboxyvinyl)oxy]benzoate => 6-Amino-6-deoxyfutalosine. S-Adenosyl-L-methionine + 3-[(1-Carboxyvinyl)oxy]benzoate + H2O <=> 6-Amino-6-deoxyfutalosine + L-Methionine + HCO3- (R10667, EC 2.5.1.120). Catalysed by aminodeoxyfutalosine synthase: Haur_2163.
3) 6-Amino-6-deoxyfutalosine => Futalosine. 6-Amino-6-deoxyfutalosine + H2O <=> Futalosine + Ammonia (R10695, EC 3.5.4.40). Catalysed by aminodeoxyfutalosine deaminase: Haur_0024.
4) Futalosine => Dehypoxanthine futalosine. Reaction R08587. No gene is listed for this step.
5) Dehypoxanthine futalosine => Cyclic dehypoxanthine futalosine. Dehypoxanthine futalosine + S-Adenosyl-L-methionine <=> Cyclic dehypoxanthine futalosine + 5'-Deoxyadenosine + L-Methionine (R08588, EC 1.21.98.1). Catalysed by cyclic dehypoxanthinyl futalosine synthase: Haur_4707.
6) Cyclic dehypoxanthine futalosine => 1,4-Dihydroxy-6-naphthoate. Reaction R08589. No gene is listed for this step.

## Further reactions
- Sirohydrochlorin => Cobalt-sirohydrochlorin. Sirohydrochlorin + Cobalt ion <=> Cobalt-sirohydrochlorin + 2 H+ (R05807, EC 4.99.1.3). Catalysed by sirohydrochlorin cobaltochelatase: Haur_2923.
- Cobyrinate => Cob(II)yrinate a,c diamide. Cobyrinate + 2 L-Glutamine + 2 ATP + 2 H2O <=> Cob(II)yrinate a,c diamide + 2 L-Glutamate + 2 ADP + 2 Orthophosphate (R05815, EC 6.3.5.11). Catalysed by cobyrinic acid a,c-diamide synthase: Haur_2329.
- 1,4-Dihydroxy-2-naphthoyl-CoA => 1,4-Dihydroxy-2-naphthoate. 1,4-Dihydroxy-2-naphthoyl-CoA + H2O <=> 1,4-Dihydroxy-2-naphthoate + CoA (R07262, EC 3.1.2.28). Catalysed by 1,4-dihydroxy-2-naphthoyl-CoA hydrolase: Haur_3063.
- Hydrogenobyrinate => Hydrogenobyrinate a,c diamide. Hydrogenobyrinate + 2 L-Glutamine + 2 ATP + 2 H2O <=> Hydrogenobyrinate a,c diamide + 2 Orthophosphate + 2 L-Glutamate + 2 ADP (R05224, EC 6.3.5.9). Catalysed by cobyrinic acid a,c-diamide synthase: Haur_2329.
- Hydrogenobyrinate a,c diamide => Cob(II)yrinate a,c diamide. Hydrogenobyrinate a,c diamide + Cobalt ion + ATP + H2O <=> Cob(II)yrinate a,c diamide + Orthophosphate + ADP + H+ (R05227, EC 6.6.1.2). Catalysed by cobaltochelatase CobN: Haur_1059.
- 4-Amino-2-methyl-5-(phosphooxymethyl)pyrimidine => 4-Amino-5-hydroxymethyl-2-methylpyrimidine diphosphate. ATP + 4-Amino-2-methyl-5-(phosphooxymethyl)pyrimidine <=> ADP + 4-Amino-5-hydroxymethyl-2-methylpyrimidine diphosphate (R04509, EC 2.7.4.7). Catalysed by hydroxymethylpyrimidine/phosphomethylpyrimidine kinase: Haur_2438.
- 4-Amino-5-hydroxymethyl-2-methylpyrimidine diphosphate + 2-(2-Carboxy-4-methylthiazol-5-yl)ethyl phosphate => Thiamin monophosphate. 4-Amino-5-hydroxymethyl-2-methylpyrimidine diphosphate + 2-(2-Carboxy-4-methylthiazol-5-yl)ethyl phosphate <=> Thiamin monophosphate + Diphosphate + CO2 (R10712, EC 2.5.1.3). Catalysed by thiamine-phosphate pyrophosphorylase: Haur_2443.
- Demethylmenaquinol => Menaquinol. Demethylmenaquinol + S-Adenosyl-L-methionine <=> Menaquinol + S-Adenosyl-L-homocysteine (R09736, EC 2.1.1.163). Catalysed by demethylmenaquinone methyltransferase / 2-methoxy-6-polyprenyl-1,4-benzoquinol methylase: Haur_4330.
- 4-Hydroxybenzoate + all-trans-Polyprenyl diphosphate => 4-Hydroxy-3-polyprenylbenzoate. all-trans-Polyprenyl diphosphate + 4-Hydroxybenzoate <=> 4-Hydroxy-3-polyprenylbenzoate + Diphosphate (R05000, EC 2.5.1.39). Catalysed by 4-hydroxybenzoate polyprenyltransferase: Haur_1718.
- 4-Hydroxy-3-polyprenylbenzoate => 2-Polyprenylphenol. 2-Polyprenylphenol + CO2 <=> 4-Hydroxy-3-polyprenylbenzoate (R04985, EC 4.1.1.98). Catalysed by 4-hydroxy-3-polyprenylbenzoate decarboxylase: Haur_0520; flavin prenyltransferase: Haur_4331.
- 2-Methoxy-6-all-trans-polyprenyl-1,4-benzoquinol => 5-Methoxy-2-methyl-3-(all-trans-polyprenyl)benzene-1,4-diol. S-Adenosyl-L-methionine + 2-Methoxy-6-all-trans-polyprenyl-1,4-benzoquinol <=> S-Adenosyl-L-homocysteine + 5-Methoxy-2-methyl-3-(all-trans-polyprenyl)benzene-1,4-diol (R09737, EC 2.1.1.201). Catalysed by demethylmenaquinone methyltransferase / 2-methoxy-6-polyprenyl-1,4-benzoquinol methylase: Haur_4330.
- D-Fructose 6-phosphate => D-Mannose 6-phosphate. D-Mannose 6-phosphate <=> D-Fructose 6-phosphate (R00772, EC 5.3.1.8). Catalysed by mannose-6-phosphate isomerase: Haur_0885, Haur_3743.
- D-Mannose 1-phosphate => GDP-mannose. GTP + D-Mannose 1-phosphate <=> Diphosphate + GDP-mannose (R00885, EC 2.7.7.13). Catalysed by mannose-1-phosphate guanylyltransferase: Haur_4822.
- 6-(Hydroxymethyl)-7,8-dihydropterin => Dihydropteroate. 6-(Hydroxymethyl)-7,8-dihydropterin + 4-Aminobenzoate <=> Dihydropteroate + H2O (R03066, EC 2.5.1.15). Catalysed by dihydropteroate synthase: Haur_3166.
- 6-Hydroxymethyl-7,8-dihydropterin diphosphate => Dihydropteroate. 6-Hydroxymethyl-7,8-dihydropterin diphosphate + 4-Aminobenzoate <=> Diphosphate + Dihydropteroate (R03067, EC 2.5.1.15). Catalysed by dihydropteroate synthase: Haur_3166.
- Dihydropteroate => Dihydrofolate. ATP + Dihydropteroate + L-Glutamate <=> ADP + Orthophosphate + Dihydrofolate (R02237, EC 6.3.2.12, 6.3.2.17). Catalysed by dihydrofolate synthase / folylpolyglutamate synthase: Haur_0603.
- UDP-glucose => UDP-glucuronate. UDP-glucose + H2O + 2 NAD+ <=> UDP-glucuronate + 2 NADH + 2 H+ (R00286, EC 1.1.1.22). Catalysed by UDPglucose 6-dehydrogenase: Haur_3139.
- 2-Oxo-3-hydroxy-4-phosphobutanoate <=> O-Phospho-4-hydroxy-L-threonine. O-Phospho-4-hydroxy-L-threonine + 2-Oxoglutarate <=> 2-Oxo-3-hydroxy-4-phosphobutanoate + L-Glutamate (R05085, EC 2.6.1.52). Catalysed by phosphoserine aminotransferase: Haur_1719.
- Pyridoxine phosphate => Pyridoxal phosphate. Pyridoxine phosphate + Oxygen <=> Hydrogen peroxide + Pyridoxal phosphate (R00278, EC 1.4.3.5). Catalysed by pyridoxamine 5'-phosphate oxidase: Haur_1512.
- Thiamine => Thiamin diphosphate. ATP + Thiamine <=> AMP + Thiamin diphosphate (R00619, EC 2.7.6.2). Catalysed by thiamine pyrophosphokinase: Haur_2676.
- Phosphoenolpyruvate => (2R)-O-Phospho-3-sulfolactate. (2R)-O-Phospho-3-sulfolactate <=> Sulfite + Phosphoenolpyruvate (R07476, EC 4.4.1.19). Catalysed by phosphosulfolactate synthase: Haur_1567.
- (2R)-O-Phospho-3-sulfolactate => (2R)-3-Sulfolactate. (2R)-O-Phospho-3-sulfolactate + H2O <=> (2R)-3-Sulfolactate + Orthophosphate (R05789, EC 3.1.3.71). Catalysed by 2-phosphosulfolactate phosphatase: Haur_1570.
- 3-Aminopropanal => beta-Alanine. 3-Aminopropanal + NAD+ + H2O <=> beta-Alanine + NADH + H+ (R00904, EC 1.2.1.3). Catalysed by aldehyde dehydrogenase (NAD+): Haur_2524, Haur_3788, Haur_3794.
- D-Ribose 5-phosphate + D-Glyceraldehyde 3-phosphate + L-Glutamine => Pyridoxal phosphate. D-Ribose 5-phosphate + D-Glyceraldehyde 3-phosphate + L-Glutamine <=> Pyridoxal phosphate + L-Glutamate + 3 H2O + Orthophosphate (R10089, EC 4.3.3.6). Catalysed by pyridoxal 5'-phosphate synthase pdxS subunit: Haur_3808; pyridoxal 5'-phosphate synthase pdxT subunit: Haur_3807.
- (R)-2-Hydroxybutane-1,2,4-tricarboxylate <=> Homoisocitrate (R09720, EC 4.2.1.114). Catalysed by methanogen homoaconitase large subunit: Haur_3302; methanogen homoaconitase small subunit: Haur_3303.
- (R)-(Homo)2-citrate <=> (-)-threo-Iso(homo)2-citrate (R10391, EC 4.2.1.114). Catalysed by methanogen homoaconitase large subunit: Haur_3302; methanogen homoaconitase small subunit: Haur_3303.
- (R)-(Homo)3-citrate <=> (-)-threo-Iso(homo)3-citrate (R10394, EC 4.2.1.114). Catalysed by methanogen homoaconitase large subunit: Haur_3302; methanogen homoaconitase small subunit: Haur_3303.
- 7,8-Dihydroneopterin 3'-triphosphate => 7,8-Dihydroneopterin. 7,8-Dihydroneopterin 3'-triphosphate + 3 H2O <=> 7,8-Dihydroneopterin + 3 Orthophosphate (R04620, EC 3.1.3.1). Catalysed by alkaline phosphatase D: Haur_4057.
- Chorismate => 4-Amino-4-deoxychorismate. Chorismate + L-Glutamine <=> 4-Amino-4-deoxychorismate + L-Glutamate (R01716, EC 2.6.1.85). Catalysed by para-aminobenzoate synthetase / 4-amino-4-deoxychorismate lyase: Haur_2989.
- 4-Amino-4-deoxychorismate => 4-Aminobenzoate. 4-Amino-4-deoxychorismate <=> 4-Aminobenzoate + Pyruvate (R05553, EC 4.1.3.38). Catalysed by para-aminobenzoate synthetase / 4-amino-4-deoxychorismate lyase: Haur_2989.
- Phylloquinone => Phylloquinol. Phylloquinone + NADH + H+ <=> Phylloquinol + NAD+ (R03816, EC 1.6.5.2). Catalysed by NAD(P)H dehydrogenase (quinone): Haur_0404.
- Heme => Heme O. Heme + H2O + trans,trans-Farnesyl diphosphate <=> Heme O + Diphosphate (R07411, EC 2.5.1.141). Catalysed by heme o synthase: Haur_3708.
- Heme O => Heme A. Heme O + H2O + 2 Acceptor <=> Heme A + 2 Reduced acceptor (R07412, EC 1.17.99.9). Catalysed by heme a synthase: Haur_4285.
- GTP => 7,8-Dihydroneopterin 3'-triphosphate. GTP + H2O <=> 7,8-Dihydroneopterin 3'-triphosphate + Formate (R00424, EC 3.5.4.16). Catalysed by GTP cyclohydrolase IA: Haur_0131.
- 7,8-Dihydroneopterin 3'-triphosphate => 6-Pyruvoyltetrahydropterin. 7,8-Dihydroneopterin 3'-triphosphate <=> 6-Pyruvoyltetrahydropterin + Triphosphate (R04286, EC 4.2.3.12). Catalysed by 6-pyruvoyltetrahydropterin/6-carboxytetrahydropterin synthase: Haur_0130, Haur_2840, Haur_4123.
- 4-Methyl-5-(2-phosphooxyethyl)thiazole + 4-Amino-5-hydroxymethyl-2-methylpyrimidine diphosphate => Thiamin monophosphate. 4-Amino-5-hydroxymethyl-2-methylpyrimidine diphosphate + 4-Methyl-5-(2-phosphooxyethyl)thiazole <=> Diphosphate + Thiamin monophosphate (R03223, EC 2.5.1.3). Catalysed by thiamine-phosphate pyrophosphorylase: Haur_2443.
- Menaquinone => Menaquinol. Menaquinone + H+ + NADH <=> Menaquinol + NAD+ (R02964, EC 1.6.5.2). Catalysed by NAD(P)H dehydrogenase (quinone): Haur_0404.
- NAD+ => NADP+. ATP + NAD+ <=> ADP + NADP+ (R00104, EC 2.7.1.23). Catalysed by NAD+ kinase: Haur_1043.
- Tetrahydrofolate <=> THF-L-glutamate. ATP + Tetrahydrofolate + L-Glutamate <=> ADP + Orthophosphate + THF-L-glutamate (R00942, EC 6.3.2.17). Catalysed by dihydrofolate synthase / folylpolyglutamate synthase: Haur_0603.
- UDP-glucuronate <=> UDP-D-galacturonate (R01385, EC 5.1.3.6). Catalysed by UDP-glucuronate 4-epimerase: Haur_4435.
- Thiamine => 5-(2-Hydroxyethyl)-4-methylthiazole + 4-Amino-5-hydroxymethyl-2-methylpyrimidine. Thiamine + H2O <=> 4-Amino-5-hydroxymethyl-2-methylpyrimidine + 5-(2-Hydroxyethyl)-4-methylthiazole + H+ (R02133, EC 3.5.99.2). Catalysed by thiaminase (transcriptional activator TenA): Haur_2439.
- 4-Amino-5-hydroxymethyl-2-methylpyrimidine => 4-Amino-2-methyl-5-(phosphooxymethyl)pyrimidine. ATP + 4-Amino-5-hydroxymethyl-2-methylpyrimidine <=> ADP + 4-Amino-2-methyl-5-(phosphooxymethyl)pyrimidine (R03471, EC 2.7.1.49). Catalysed by hydroxymethylpyrimidine/phosphomethylpyrimidine kinase: Haur_2438.
- 5-(2-Hydroxyethyl)-4-methylthiazole => 4-Methyl-5-(2-phosphooxyethyl)thiazole. ATP + 5-(2-Hydroxyethyl)-4-methylthiazole <=> ADP + 4-Methyl-5-(2-phosphooxyethyl)thiazole (R04448, EC 2.7.1.50). Catalysed by hydroxyethylthiazole kinase: Haur_2444.
- Enzyme N6-(dihydrolipoyl)lysine <=> Enzyme N6-(lipoyl)lysine. Enzyme N6-(dihydrolipoyl)lysine + NAD+ <=> Enzyme N6-(lipoyl)lysine + NADH + H+ (R07618, EC 1.8.1.4). Catalysed by dihydrolipoyl dehydrogenase: Haur_4513.
- L-Methionine => S-Adenosyl-L-methionine. Orthophosphate + Diphosphate + S-Adenosyl-L-methionine <=> ATP + L-Methionine + H2O (R00177, EC 2.5.1.6). Catalysed by S-adenosylmethionine synthetase: Haur_2353.
- Nicotinate => Nicotinate D-ribonucleotide. Nicotinate D-ribonucleotide + Diphosphate + ADP + Orthophosphate <=> Nicotinate + 5-Phospho-alpha-D-ribose 1-diphosphate + ATP + H2O + H+ (R01724, EC 6.3.4.21). Catalysed by nicotinate phosphoribosyltransferase: Haur_3381.
- Cob(I)alamin => Cobamide coenzyme. ATP + Cob(I)alamin <=> Triphosphate + Cobamide coenzyme (R01492, EC 2.5.1.17). Catalysed by cob(I)alamin adenosyltransferase: Haur_3694; cob(I)alamin adenosyltransferase: Haur_1060.
- Biopterin => Tetrahydrobiopterin. Tetrahydrobiopterin + 2 NADP+ <=> Biopterin + 2 NADPH + 2 H+ (R01812, EC 1.5.1.33). Catalysed by pteridine reductase: Haur_2919.
- 3-(4-Hydroxyphenyl)pyruvate => Homogentisate. 3-(4-Hydroxyphenyl)pyruvate + Oxygen <=> Homogentisate + CO2 (R02521, EC 1.13.11.27). Catalysed by 4-hydroxyphenylpyruvate dioxygenase: Haur_2764.
- L-Cysteine => [Enzyme]-S-sulfanylcysteine. [Enzyme]-cysteine + L-Cysteine <=> [Enzyme]-S-sulfanylcysteine + L-Alanine (R07460, EC 2.8.1.7). Catalysed by cysteine desulfurase: Haur_3884.
- Biopterin => 7,8-Dihydrobiopterin. 7,8-Dihydrobiopterin + NADP+ <=> Biopterin + NADPH + H+ (R12644, EC 1.5.1.33). Catalysed by pteridine reductase: Haur_2919.
- 7,8-Dihydrobiopterin => Tetrahydrobiopterin. Tetrahydrobiopterin + NADP+ <=> 7,8-Dihydrobiopterin + NADPH + H+ (R11765, EC 1.5.1.33). Catalysed by pteridine reductase: Haur_2919.
- THF-polyglutamate <=> THF-polyglutamate. ATP + THF-polyglutamate(n) + L-Glutamate <=> ADP + Orthophosphate + THF-polyglutamate(n+1) (R04241, EC 6.3.2.17). Catalysed by dihydrofolate synthase / folylpolyglutamate synthase: Haur_0603.

## Other genes on the map
- Haur_4053: 2-amino-4-hydroxy-6-hydroxymethyldihydropteridine pyrophosphokinase [K00950; EC 2.7.6.3]

This pathway is Biosynthesis of cofactors - Herpetosiphon aurantiacus.
KEGG pathway hau01240
Class: Pathway map

## Modules complete in this genome
- Adenine ribonucleotide biosynthesis, IMP => ADP,ATP (M00049)
- Pyrimidine ribonucleotide biosynthesis, UMP => UDP/UTP,CDP/CTP (M00052)
- C1-unit interconversion, prokaryotes (M00140)
- NAD biosynthesis, aspartate => quinolinate => NAD (M00115)
- Coenzyme A biosynthesis, pantothenate => CoA (M00120)
- Heme biosynthesis, plants and bacteria, glutamate => heme (M00121)
- Lipoic acid biosynthesis, plants and bacteria, octanoyl-ACP => dihydrolipoyl-E2/H (M00881)
- Molybdenum cofactor biosynthesis, GTP => molybdenum cofactor (M00880)
- Pyridoxal phosphate biosynthesis, R5P + glyceraldehyde-3P + glutamine => pyridoxal-P (M00916)
